# Cardiolipin Biosynthesis CL(i-16:0/a-17:0/i-19:0/24:0) (PW375117)

Organism: Homo sapiens
Category: Metabolic

## Description
Cardiolipin (CL) is an important component of the inner mitochondrial membrane where it constitutes about 20% of the total lipid composition. It is essential for the optimal function of numerous enzymes that are involved in mitochondrial energy metabolism (Wikipedia). Cardiolipin biosynthesis occurs mainly in the mitochondria, but there also exists an alternative synthesis route for CDP-diacylglycerol that takes place in the endoplasmic reticulum. This second route may supplement this pathway. All membrane-localized enzymes are coloured dark green in the image. First, dihydroxyacetone phosphate (or glycerone phosphate) from glycolysis is used by the cytosolic enzyme glycerol-3-phosphate dehydrogenase [NAD(+)] to synthesize sn-glycerol 3-phosphate. Second, the mitochondrial outer membrane enzyme glycerol-3-phosphate acyltransferase esterifies an acyl-group to the sn-1 position of sn-glycerol 3-phosphate to form 1-acyl-sn-glycerol 3-phosphate (lysophosphatidic acid or LPA). Third, the enzyme 1-acyl-sn-glycerol-3-phosphate acyltransferase converts LPA into phosphatidic acid (PA or 1,2-diacyl-sn-glycerol 3-phosphate) by esterifying an acyl-group to the sn-2 position of the glycerol backbone. PA is then transferred to the inner mitochondrial membrane to continue cardiolipin synthesis. Fourth, magnesium-dependent phosphatidate cytidylyltransferase catalyzes the conversion of PA into CDP-diacylglycerol. Fifth, CDP-diacylglycerol--glycerol-3-phosphate 3-phosphatidyltransferase synthesizes phosphatidylglycerophosphate (PGP). Sixth, phosphatidylglycerophosphatase and protein-tyrosine phosphatase dephosphorylates PGP to form phosphatidylglycerol (PG). Last, cardiolipin synthase catalyzes the synthesis of cardiolipin by transferring a phosphatidyl group from a second CDP-diacylglycerol to PG. It requires a divalent metal cation cofactor.

## Proteins
Glycerol-3-phosphate dehydrogenase [NAD(+)], cytoplasmic (GPD1, P21695); 1-Acyl-sn-glycerol-3-phosphate acyltransferase epsilon (AGPAT5, Q9NUQ2); Phosphatidate cytidylyltransferase 2 (CDS2, O95674); CDP-diacylglycerol--glycerol-3-phosphate 3-phosphatidyltransferase, mitochondrial (PGS1, Q32NB8); Phosphatidylglycerophosphatase and protein-tyrosine phosphatase 1 (PTPMT1, Q8WUK0); Cardiolipin synthase (CRLS1, Q9UJA2); Glycerol-3-phosphate acyltransferase

## Genes in the diagram
GPAM

## Metabolites
Anteisoheptadecanoyl-CoA; CDP-DG(i-16:0/a-17:0); Coenzyme A; Cytidine monophosphate; Cytidine triphosphate; Dihydroxyacetone phosphate; Glycerol 3-phosphate; Hydrogen Ion; Isohexadecanoyl-CoA; NAD; NADH; PG(16:0/16:0); Phosphate; Pyrophosphate; Water

## Reactions among these elements
1. Dihydroxyacetone phosphate + NADH => Glycerol 3-phosphate + NAD; catalyst: Glycerol-3-phosphate dehydrogenase [NAD(+)], cytoplasmic (GPD1)

## References
PMID 16678169, PMID 21173190, PMID 22409430, PMID 18238778, PMID 16460752